Organism: Alistipes finegoldii DSM 17242
Category: Metabolite Pathway / Metabolic
Propagated by homology from SMP0000994

## Description
The biosynthesis of Valine and L-leucine from pyruvic acid starts with pyruvic acid interacting with a hydrogen ion through a acetolactate synthase / acetohydroxybutanoate synthase resulting in a release of a carbon dioxide, a (S)-2-acetolactate. The latter compound then interacts with a hydrogen ion through a NADPH-driven acetohydroxy acid isomeroreductase resulting in the release of a NADP, a (R) 2,3-dihydroxy-3-methylvalerate. The latter compound is then dehydrated by a dihydroxy acid dehydratase resulting in the release of a water molecule an 3-methyl-2-oxovaleric acid. The 3-methyl-2-oxovaleric acid can produce an L-valine by interacting with a L-glutamic acid through a Valine Transaminase resulting in the release of a Oxoglutaric acid and a L-valine. The 3-methyl-2-oxovaleric acid then interacts with an acetyl-CoA and a water molecule through a 2-isopropylmalate synthase resulting in the release of a hydrogen ion, a Coenzyme A and a 2-Isopropylmalic acid. The isopropylimalic acid is then hydrated by interacting with a isopropylmalate isomerase resulting in a 3-isopropylmalate. This compound then interacts with an NAD driven 3-isopropylmalate dehydrogenase resulting in a NADH, a hydrogen ion and a 2-isopropyl-3-oxosuccinate. The latter compound then interacts with hydrogen ion spontaneously resulting in a carbon dioxide and a ketoleucine. The ketoleucine then interacts with a L-glutamic acid through a branched-chain amino-acid aminotransferase resulting in the oxoglutaric acid and L-leucine.

Pathway: Secondary Metabolites: Valine and L-Leucine Biosynthesis from Pyruvate (SMP0451928)